KBase model GCF_000165465.1: Transport, Inner Membrane
Organism: Halanaerobium praevalens DSM 2228
32 reactions and 40 genes.
The model file names no subsystems; reactions are grouped by the subsystem or pathway that their identifiers have in BiGG, VMH, KEGG or MetaCyc, so a group may be only a fragment of its pathway.

reaction | equation | compartment | EC | gene rule | PMID
Cob(1)alamin transport via ABC system | H2O [cytosol] + ATP [cytosol] + Cbl [extracellular space] -> ADP [cytosol] + Phosphate [cytosol] + H+ [cytosol] + Cbl [cytosol] | several | 3.6.3.33 | HPRAE_RS00290 and HPRAE_RS00295 and HPRAE_RS08900 and HPRAE_RS01275 and HPRAE_RS08895 | -
D-glucosamine transport via PEP:Pyr PTS | Phosphoenolpyruvate [cytosol] + GLUM [extracellular space] <-> Pyruvate [cytosol] + D-Glucosamine phosphate [cytosol] | several | - | HPRAE_RS03615 | -
D-fructose transport via PEP:Pyr PTS | Phosphoenolpyruvate [cytosol] + D-Fructose [extracellular space] <-> Pyruvate [cytosol] + D-fructose-1-phosphate [cytosol] | several | - | HPRAE_RS06640 and HPRAE_RS03615 and HPRAE_RS00770 | -
mannitol transport via PEP:Pyr PTS | Phosphoenolpyruvate [cytosol] + D-Mannitol [extracellular space] <-> Pyruvate [cytosol] + D-mannitol-1-phosphate [cytosol] | several | - | HPRAE_RS03615 | -
maltose transport via PEP:Pyr PTS | Phosphoenolpyruvate [cytosol] + Maltose [extracellular space] <-> Pyruvate [cytosol] + maltose-6-phosphate [cytosol] | several | - | HPRAE_RS03615 | -
sucrose transport via PEP:Pyr PTS | Phosphoenolpyruvate [cytosol] + Sucrose [extracellular space] <-> Pyruvate [cytosol] + 6-Phosphosucrose [cytosol] | several | - | HPRAE_RS03615 | -
Galactitol transport via PEP:Pyr PTS | Phosphoenolpyruvate [cytosol] + Dulcose [extracellular space] <-> Pyruvate [cytosol] + Galactitol 1-phosphate [cytosol] | several | - | HPRAE_RS03615 | -
N-Acetyl-D-glucosamine transport via PEP:Pyr PTS | Phosphoenolpyruvate [cytosol] + N-Acetyl-D-glucosamine [extracellular space] <-> Pyruvate [cytosol] + N-Acetyl-D-glucosamine 6-phosphate [cytosol] | several | - | HPRAE_RS07220 and HPRAE_RS03615 and HPRAE_RS00450 | -
arbutin transport via PEP:Pyr PTS | Phosphoenolpyruvate [cytosol] + Ursin [extracellular space] <-> Pyruvate [cytosol] + Arbutin-6P [cytosol] | several | - | HPRAE_RS03615 | -
D-sorbitol transport via PEP:Pyr PTS | Phosphoenolpyruvate [cytosol] + Sorbitol [extracellular space] <-> Pyruvate [cytosol] + Sorbitol 6-phosphate [cytosol] | several | - | HPRAE_RS03615 | -
D-mannose transport via PEP:Pyr PTS | Phosphoenolpyruvate [cytosol] + D-Mannose [extracellular space] <-> Pyruvate [cytosol] + D-mannose-6-phosphate [cytosol] | several | - | HPRAE_RS03615 | -
D-glucose transport via PEP:Pyr PTS | D-Glucose [extracellular space] + Phosphoenolpyruvate [cytosol] <-> Pyruvate [cytosol] + D-glucose-6-phosphate [cytosol] | several | - | (HPRAE_RS08300 and HPRAE_RS08295) or (HPRAE_RS03615 and HPRAE_RS08300 and HPRAE_RS08295) | -
trehalose transport via PEP:Pyr PTS | Phosphoenolpyruvate [cytosol] + TRHL [extracellular space] <-> Pyruvate [cytosol] + Trehalose 6-phosphate [cytosol] | several | - | HPRAE_RS03615 | -
ATP phosphohydrolase (glycerol-3-phosphate-importing) | H2O [cytosol] + ATP [cytosol] + Glycerol-3-phosphate [extracellular space] -> ADP [cytosol] + Phosphate [cytosol] + H+ [cytosol] + Glycerol-3-phosphate [cytosol] | several | 3.6.3.20, 7.6.2.j | HPRAE_RS09755 | -
Na+/glutamate symport | L-Glutamate [extracellular space] + Na+ [extracellular space] <-> L-Glutamate [cytosol] + Na+ [cytosol] | several | - | HPRAE_RS09480 and HPRAE_RS00395 and HPRAE_RS09770 | -
arginine/ornithine antiporter | L-Arginine [extracellular space] + Ornithine [cytosol] <-> L-Arginine [cytosol] + Ornithine [extracellular space] | several | - | HPRAE_RS06980 | -
nonpolar-amino-acid-transporting ATPase | H2O [cytosol] + ATP [cytosol] + L-Methionine [extracellular space] -> ADP [cytosol] + Phosphate [cytosol] + L-Methionine [cytosol] + H+ [cytosol] | several | 3.6.3.22 | HPRAE_RS09385 and HPRAE_RS09380 | -
ATP phosphohydrolase (taurine-importing) | H2O [cytosol] + ATP [cytosol] + Taurine [extracellular space] -> ADP [cytosol] + Phosphate [cytosol] + H+ [cytosol] + Taurine [cytosol] | several | 3.6.3.36, 3.A.1.17.- | HPRAE_RS07265 or HPRAE_RS07260 | -
D-methionine transport via ABC system | H2O [cytosol] + ATP [cytosol] + D-Methionine [extracellular space] -> ADP [cytosol] + Phosphate [cytosol] + H+ [cytosol] + D-Methionine [cytosol] | several | 7.4.2.j | HPRAE_RS09385 and HPRAE_RS09380 | -
L-arabinose transport via ABC system | H2O [cytosol] + ATP [cytosol] + L-Arabinose [extracellular space] -> ADP [cytosol] + Phosphate [cytosol] + H+ [cytosol] + L-Arabinose [cytosol] | several | - | (HPRAE_RS01095 and HPRAE_RS01100 and HPRAE_RS10595 and HPRAE_RS01090 and HPRAE_RS10590) or HPRAE_RS08875 | -
ATP phosphohydrolase (disaccharide-importing) | H2O [cytosol] + ATP [cytosol] + Amylotriose [extracellular space] -> ADP [cytosol] + Phosphate [cytosol] + H+ [cytosol] + Amylotriose [cytosol] | several | 3.6.3.18 | HPRAE_RS07460 and HPRAE_RS07465 and HPRAE_RS05660 and HPRAE_RS05655 and HPRAE_RS05650 and HPRAE_RS07470 | -
Maltose-ABC transport | H2O [cytosol] + ATP [cytosol] + Maltose [extracellular space] -> ADP [cytosol] + Phosphate [cytosol] + H+ [cytosol] + Maltose [cytosol] | several | 3.6.3.18, 3.6.3.19, 3.A.1.1.- | (HPRAE_RS01095 and HPRAE_RS01100 and HPRAE_RS10595 and HPRAE_RS01090 and HPRAE_RS10590) or HPRAE_RS08875 or (HPRAE_RS07460 and HPRAE_RS07465 and HPRAE_RS05660 and HPRAE_RS05655 and HPRAE_RS05650 and HPRAE_RS07470) | -
acetoacetate transport via proton symport | H+ [extracellular space] + Acetoacetate [extracellular space] <-> H+ [cytosol] + Acetoacetate [cytosol] | several | - | HPRAE_RS05380 | -
Butyrate transport via proton symport, reversible | H+ [extracellular space] + Butyrate [extracellular space] <-> H+ [cytosol] + Butyrate [cytosol] | several | - | HPRAE_RS05380 | -
Glycine betaine transport via ABC system | H2O [cytosol] + ATP [cytosol] + BET [extracellular space] -> ADP [cytosol] + Phosphate [cytosol] + H+ [cytosol] + BET [cytosol] | several | 3.A.1.12.- | HPRAE_RS05625 or HPRAE_RS05620 or HPRAE_RS05625 | -
nonpolar-amino-acid-transporting ATPase | H2O [cytosol] + ATP [cytosol] + L-Proline [extracellular space] -> ADP [cytosol] + Phosphate [cytosol] + H+ [cytosol] + L-Proline [cytosol] | several | 3.6.3.22 | HPRAE_RS05620 | -
monosaccharide-transporting ATPase | H2O [cytosol] + ATP [cytosol] + D-Ribose [extracellular space] -> ADP [cytosol] + Phosphate [cytosol] + H+ [cytosol] + D-Ribose [cytosol] | several | 3.6.3.17 | HPRAE_RS05810 and HPRAE_RS05805 and HPRAE_RS05820 | -
Crotono-betaine ABC transport | H2O [cytosol] + ATP [cytosol] + crotonobetaine [extracellular space] -> ADP [cytosol] + Phosphate [cytosol] + H+ [cytosol] + crotonobetaine [cytosol] | several | - | HPRAE_RS05625 | -
maltohexaose transport via ABC system | H2O [cytosol] + ATP [cytosol] + Maltohexaose [extracellular space] -> ADP [cytosol] + Phosphate [cytosol] + H+ [cytosol] + Maltohexaose [cytosol] | several | - | (HPRAE_RS07465 and HPRAE_RS05655) or (HPRAE_RS05650 and HPRAE_RS07460) or (HPRAE_RS07470 and HPRAE_RS05660) | -
ATP phosphohydrolase (polar-amino-acid-importing) | H2O [cytosol] + ATP [cytosol] + L-Glutamine [extracellular space] -> ADP [cytosol] + Phosphate [cytosol] + L-Glutamine [cytosol] + H+ [cytosol] | several | 3.6.3.21, 7.4.2.1 | HPRAE_RS09435 | -
D-Glucose-ABC transport | H2O [cytosol] + ATP [cytosol] + D-Glucose [extracellular space] -> ADP [cytosol] + Phosphate [cytosol] + D-Glucose [cytosol] + H+ [cytosol] | several | 7.5.2.- | (HPRAE_RS01095 and HPRAE_RS01100 and HPRAE_RS10595 and HPRAE_RS01090 and HPRAE_RS10590) or HPRAE_RS08875 | -
manganese transport in via proton symport | Mn2+ [extracellular space] + H+ [extracellular space] -> Mn2+ [cytosol] + H+ [cytosol] | several | 2.A.55.-.- | - | -